One subsystem of blankName (saracardoso/Metabolic_Models), a genome-scale metabolic model of Homo sapiens: 62 reactions and 18 genes.

1. MAR03925, EC 1.5.1.34
   dihydrobiopterin + H+ + NADH <-> NAD+ + tetrahydrobiopterin  (cytosol)
   Genes: QDPR
   Evidence: PMID 7317032

2. MAR04654, EC 1.5.1.3
   folate + NADH <-> dihydrofolate + NAD+  (cytosol)
   Genes: DHFR2 or DHFR
   Evidence: PMID 15153070, 1631094, 6882460

3. MAR04332, EC 1.5.1.3
   dihydrofolate + H+ + NADH <-> NAD+ + THF  (cytosol)
   Genes: DHFR2 or DHFR
   Evidence: PMID 15153070, 1631094, 6882460

4. MAR03972
   formaldehyde + THF -> 5,10-methylene-THF + H2O  (cytosol) Closed in the default model.

5. MAR04446, EC 1.5.1.20
   5,10-methylene-THF + 2 H+ + NADPH -> 5-methyl-THF + NADP+  (cytosol)
   Genes: MTHFR
   Evidence: PMID 7920641

6. MAR04448, EC 1.5.1.20
   5,10-methylene-THF + 2 H+ + NADH -> 5-methyl-THF + NAD+  (cytosol)
   Genes: MTHFR
   Evidence: PMID 1119805, 2383427

7. MAR04333, EC 1.5.1.3
   dihydrofolate + H+ + NADPH <-> NADP+ + THF  (cytosol)
   Genes: DHFR2 or DHFR
   Evidence: PMID 15153070, 16171773, 1631094, 6882460, 962851

8. MAR04338, EC 3.5.4.9, 6.3.4.3
   ATP + formate + THF -> 10-formyl-THF + ADP + Pi  (cytosol)
   Genes: MTHFD1
   Evidence: PMID 12024029, 16171773, 3053686 Closed in the default model.

9. MAR04336, EC 1.5.1.6
   10-formyl-THF + H2O + NADP+ -> CO2 + H+ + NADPH + THF  (cytosol)
   Genes: ALDH1L2 or ALDH1L1
   Evidence: PMID 10204077, 12065246, 2733692, 3196754 Closed in the default model.

10. MAR08108, EC 6.3.2.17
   4 ATP + 4 glutamate + THF -> 4 ADP + 4 H+ + pentaglutamyl-folate(THF) + 4 Pi  (cytosol)
   Genes: FPGS

11. MAR08109, EC 6.3.2.17
   ATP + glutamate + pentaglutamyl-folate(THF) -> ADP + H+ + hexaglutamyl-folate(THF) + Pi  (cytosol)
   Genes: FPGS

12. MAR08110, EC 6.3.2.17
   ATP + glutamate + hexaglutamyl-folate(THF) -> ADP + H+ + heptaglutamyl-folate(THF) + Pi  (cytosol)
   Genes: FPGS

13. MAR04503, EC 3.5.4.9
   10-formyl-THF + H+ <-> 5,10-methenyl-THF + H2O  (cytosol)
   Genes: MTHFD1
   Evidence: PMID 12937168, 16171773, 3053686

14. MAR03929, EC 4.3.1.4
   5,10-methenyl-THF + NH3 -> 5-formiminotetrahydrofolate + H+  (cytosol)
   Genes: FTCD
   Evidence: PMID 10673422, 10773664, 14697341, 15272307, 7050870 Closed in the default model.

15. MAR04442, EC 1.5.1.5
   5,10-methenyl-THF + NADPH -> 5,10-methylene-THF + NADP+  (cytosol)
   Genes: MTHFD1
   Evidence: PMID 12937168, 14597174, 15033905, 16171773, 23838, 3053686, 8218174 Closed in the default model.

16. MAR08144, EC 1.5.1.5
   5,10-methenyl-THF + NADH -> 5,10-methylene-THF + NAD+  (cytosol)
   Genes: MTHFD1 Closed in the default model.

17. MAR07908, EC 6.3.2.17
   10-formyl-THF + 4 ATP + 4 glutamate -> 10-formyl-THF-glu(5) + 4 ADP + 4 H+ + 4 Pi  (cytosol)
   Genes: FPGS

18. MAR07910, EC 6.3.2.17
   10-formyl-THF-glu(5) + ATP + glutamate -> 10-formyl-THF-glu(6) + ADP + H+ + Pi  (cytosol)
   Genes: FPGS

19. MAR07912, EC 6.3.2.17
   10-formyl-THF-glu(6) + ATP + glutamate -> 10-formyl-THF-glu(7) + ADP + H+ + Pi  (cytosol)
   Genes: FPGS

20. MAR04655, EC 1.5.1.3
   folate + NADPH <-> dihydrofolate + NADP+  (cytosol)
   Genes: DHFR2 or DHFR
   Evidence: PMID 15153070, 16171773, 1631094, 4396284, 6882460, 962851

21. MAR08105, EC 6.3.2.17
   4 ATP + dihydrofolate + 4 glutamate -> 4 ADP + 4 H+ + pentaglutamyl-folate(DHF) + 4 Pi  (cytosol)
   Genes: FPGS

22. MAR08106, EC 6.3.2.17
   ATP + glutamate + pentaglutamyl-folate(DHF) -> ADP + H+ + hexaglutamyl-folate(DHF) + Pi  (cytosol)
   Genes: FPGS

23. MAR08107, EC 6.3.2.17
   ATP + glutamate + hexaglutamyl-folate(DHF) -> ADP + H+ + heptaglutamyl-folate(DHF) + Pi  (cytosol)
   Genes: FPGS

24. MAR04656, EC 1.5.1.3
   folate + NADPH -> dihydrofolate + NADP+  (mitochondria)
   Genes: DHFR2 or DHFR
   Evidence: PMID 15153070, 16171773, 1631094, 4396284, 6882460, 962851

25. MAR04335, EC 1.5.1.3
   dihydrofolate + H+ + NADPH <-> NADP+ + THF  (mitochondria)
   Genes: DHFR2 or DHFR
   Evidence: PMID 15153070, 16171773, 1631094, 6882460, 962851

26. MAR03923, EC 1.8.1.4, 2.1.2.10
   glycine + NAD+ + THF -> 5,10-methylene-THF + CO2 + H+ + NADH + NH3  (mitochondria)
   Genes: DLD and GCSH and AMT and GLDC
   Evidence: PMID 7916605

27. MAR04440, EC 1.5.1.15
   5,10-methenyl-THF + NADH <-> 5,10-methylene-THF + NAD+  (mitochondria)
   Genes: MTHFD2 or MTHFD2L
   Evidence: PMID 12024029, 1392622, 16171773, 3258307, 8218174

28. MAR04340, EC 3.5.4.9, 6.3.4.3
   ATP + formate + THF -> 10-formyl-THF + ADP + Pi  (mitochondria)
   Genes: MTHFD2 or MTHFD1L or MTHFD2L
   Evidence: PMID 12024029, 16171773, 3053686

29. MAR04505, EC 3.5.4.9
   10-formyl-THF + H+ <-> 5,10-methenyl-THF + H2O  (mitochondria)
   Genes: MTHFD2 or MTHFD1L or MTHFD2L
   Evidence: PMID 12937168, 16171773, 3053686

30. MAR04444, EC 1.5.1.5
   5,10-methenyl-THF + NADPH -> 5,10-methylene-THF + NADP+  (mitochondria)
   Genes: MTHFD2 or MTHFD1 or MTHFD1L
   Evidence: PMID 12937168, 14597174, 15033905, 16171773, 23838, 3053686, 8218174 Closed in the default model.

31. MAR04665, EC 2.1.2.10
   5,10-methenyl-THF + H2O -> 5-formyl-THF + H+  (mitochondria)
   Genes: DLD and GCSH and AMT and GLDC
   Evidence: PMID 7916605

32. MAR04666, EC 6.3.3.2
   5-formyl-THF + ATP -> 5,10-methenyl-THF + ADP + Pi  (mitochondria)
   Genes: MTHFS
   Evidence: PMID 12207015, 12764149, 8522195

33. MAR07909, EC 6.3.2.17
   10-formyl-THF + 4 ATP + 4 glutamate -> 10-formyl-THF-glu(5) + 4 ADP + 4 H+ + 4 Pi  (mitochondria)
   Genes: FPGS

34. MAR07911, EC 6.3.2.17
   10-formyl-THF-glu(5) + ATP + glutamate -> 10-formyl-THF-glu(6) + ADP + H+ + Pi  (mitochondria)
   Genes: FPGS

35. MAR07913, EC 6.3.2.17
   10-formyl-THF-glu(6) + ATP + glutamate -> 10-formyl-THF-glu(7) + ADP + H+ + Pi  (mitochondria)
   Genes: FPGS

36. MAR08115, EC 6.3.2.17
   4 ATP + 4 glutamate + THF -> 4 ADP + 4 H+ + pentaglutamyl-folate(THF) + 4 Pi  (mitochondria)
   Genes: FPGS

37. MAR08116, EC 6.3.2.17
   ATP + glutamate + pentaglutamyl-folate(THF) -> ADP + H+ + hexaglutamyl-folate(THF) + Pi  (mitochondria)
   Genes: FPGS

38. MAR08117, EC 6.3.2.17
   ATP + glutamate + hexaglutamyl-folate(THF) -> ADP + H+ + heptaglutamyl-folate(THF) + Pi  (mitochondria)
   Genes: FPGS

39. MAR08112, EC 6.3.2.17
   4 ATP + dihydrofolate + 4 glutamate -> 4 ADP + 4 H+ + pentaglutamyl-folate(DHF) + 4 Pi  (mitochondria)
   Genes: FPGS

40. MAR08113, EC 6.3.2.17
   ATP + glutamate + pentaglutamyl-folate(DHF) -> ADP + H+ + hexaglutamyl-folate(DHF) + Pi  (mitochondria)
   Genes: FPGS

41. MAR08114, EC 6.3.2.17
   ATP + glutamate + hexaglutamyl-folate(DHF) -> ADP + H+ + heptaglutamyl-folate(DHF) + Pi  (mitochondria)
   Genes: FPGS

42. MAR09726, EC 2.1.2.5
   5-formyl-THF + glutamate -> H+ + THF + N-formyl-L-glutamate  (cytosol)
   Genes: FTCD Closed in the default model.

43. MAR07922, EC 3.4.19.9
   10-formyl-THF-glu(7) + H2O -> 10-formyl-THF-glu(6) + glutamate  (extracellular)
   Genes: GGH

44. MAR07921, EC 3.4.19.9
   10-formyl-THF-glu(6) + H2O -> 10-formyl-THF-glu(5) + glutamate  (extracellular)
   Genes: GGH

45. MAR07920, EC 3.4.19.9
   10-formyl-THF-glu(5) + 4 H2O -> 10-formyl-THF + 4 glutamate  (extracellular)
   Genes: GGH

46. MAR07925, EC 3.4.19.9
   10-formyl-THF-glu(7) + H2O -> 10-formyl-THF-glu(6) + glutamate  (lysosome)
   Genes: GGH

47. MAR07919, EC 3.4.19.9
   10-formyl-THF-glu(6) + H2O -> 10-formyl-THF-glu(5) + glutamate  (lysosome)
   Genes: GGH

48. MAR07916, EC 3.4.19.9
   10-formyl-THF-glu(5) + 4 H2O -> 10-formyl-THF + 4 glutamate  (lysosome)
   Genes: GGH

49. MAR08139, EC 3.4.19.9
   H2O + heptaglutamyl-folate(DHF) -> glutamate + hexaglutamyl-folate(DHF)  (extracellular)
   Genes: GGH

50. MAR08135, EC 3.4.19.9
   H2O + hexaglutamyl-folate(DHF) -> glutamate + pentaglutamyl-folate(DHF)  (extracellular)
   Genes: GGH

51. MAR08129, EC 3.4.19.9
   4 H2O + pentaglutamyl-folate(DHF) -> dihydrofolate + 4 glutamate  (extracellular)
   Genes: GGH

52. MAR08140, EC 3.4.19.9
   H2O + heptaglutamyl-folate(DHF) -> glutamate + hexaglutamyl-folate(DHF)  (lysosome)
   Genes: GGH

53. MAR08136, EC 3.4.19.9
   H2O + hexaglutamyl-folate(DHF) -> glutamate + pentaglutamyl-folate(DHF)  (lysosome)
   Genes: GGH

54. MAR08130, EC 3.4.19.9
   4 H2O + pentaglutamyl-folate(DHF) -> dihydrofolate + 4 glutamate  (lysosome)
   Genes: GGH

55. MAR08141, EC 3.4.19.9
   H2O + heptaglutamyl-folate(THF) -> glutamate + hexaglutamyl-folate(THF)  (extracellular)
   Genes: GGH

56. MAR08137, EC 3.4.19.9
   H2O + hexaglutamyl-folate(THF) -> glutamate + pentaglutamyl-folate(THF)  (extracellular)
   Genes: GGH

57. MAR08132, EC 3.4.19.9
   4 H2O + pentaglutamyl-folate(THF) -> 4 glutamate + THF  (extracellular)
   Genes: GGH

58. MAR08142, EC 3.4.19.9
   H2O + heptaglutamyl-folate(THF) -> glutamate + hexaglutamyl-folate(THF)  (lysosome)
   Genes: GGH

59. MAR08138, EC 3.4.19.9
   H2O + hexaglutamyl-folate(THF) -> glutamate + pentaglutamyl-folate(THF)  (lysosome)
   Genes: GGH

60. MAR08133, EC 3.4.19.9
   4 H2O + pentaglutamyl-folate(THF) -> 4 glutamate + THF  (lysosome)
   Genes: GGH

61. MAR08143, EC 6.3.3.2
   5-formyl-THF + ATP -> 5,10-methenyl-THF + ADP + Pi  (cytosol)
   Genes: MTHFS

62. MAR08758, EC 1.5.1.6
   formate + NAD+ -> CO2 + NADH  (cytosol)
   Genes: ALDH1L2 or ALDH1L1 Closed in the default model.

Subsystem: Folate metabolism